Lactobacillus rhamnosus strain HCT70 (Tjmoutinho/Lactobacillus): Folate biosynthesis
Organism: Lacticaseibacillus rhamnosus
4 reactions and 2 genes.
The model file names no subsystems; reactions are grouped by the subsystem or pathway that their identifiers have in BiGG, VMH, KEGG or MetaCyc, so a group may be only a fragment of its pathway.

1. 5,6,7,8-tetrahydrobiopterin:NAD+ oxidoreductase, EC 1.5.1.34, 1.6.99.7
   NADH + H+ + Dihydrobiopterin <=> NAD + Tetrahydrobiopterin  (cytosol)
   Genes: 47715_._207_._peg_._1279

2. 5,6,7,8-tetrahydrobiopterin:NADP+ oxidoreductase, EC 1.5.1.34
   NADPH + H+ + Dihydrobiopterin <=> NADP + Tetrahydrobiopterin  (cytosol)
   Genes: 47715_._207_._peg_._1279

3. 7,8-dihydropteroate:L-glutamate ligase (ADP-forming), EC 6.3.2.12, 6.3.2.17
   ATP + L-Glutamate + Dihydropteroate => ADP + Phosphate + H+ + Dihydrofolate  (cytosol)
   Genes: 47715_._207_._peg_._514 and 47715_._207_._peg_._514

4. Tetrahydrofolate:L-glutamate gamma-ligase (ADP-forming), EC 6.3.2.17
   ATP + L-Glutamate + Tetrahydrofolate => ADP + Phosphate + H+ + THF-L-glutamate  (cytosol)
   Genes: 47715_._207_._peg_._514 and 47715_._207_._peg_._514

Genes: 47715_._207_._peg_._1279, 47715_._207_._peg_._514